Amino Acid Metabolism in an organism or community that the file does not name
Subsystem of NL_bin_23_pep (JianfengLiu1/Biohydrogen_GEMs_iMeta), a genome-scale metabolic model of an organism or community that the file does not name. It holds 30 reactions and 4 genes.
The model file names no subsystems; reactions are grouped by the subsystem or pathway that their identifiers have in BiGG, VMH, KEGG or MetaCyc, so a group may be only a fragment of its pathway.

1. Acetolactate synthase, EC 2.2.1.6
   (S)-2-Acetolactate + Thiamine diphosphate <-> Hydroxy ethyl Thiamin diphosphate + Pyruvate  (cytosol)

2. O3-Acetyl-L-serine acetate-lyase (adding hydrogen sulfide)
   O-Acetyl-L-serine + Reduced thioredoxin + Thiosulfate -> Acetate + L-Cysteine + Sulfite + Oxidized thioredoxin + H+  (cytosol)
   Genes: NL_bin_23_GM000043

3. Gly-Cys aminopeptidase
   Gly-Cys + H2O <-> L-Cysteine + Glycine + H+  (cytosol)
   Genes: NL_bin_23_GM000597

4. Aminopeptidase
   Gly asn L + H2O <-> L-Asparagine + Glycine  (cytosol)
   Genes: NL_bin_23_GM000597

5. Aminopeptidase
   Gly asp L + H2O <-> L-Aspartate + Glycine  (cytosol)
   Genes: NL_bin_23_GM000597

6. Aminopeptidase
   Ala L asp L + H2O <-> L-Alanine + L-Aspartate  (cytosol)
   Genes: NL_bin_23_GM000597

7. Aminopeptidase
   Ala-Gln + H2O <-> L-Alanine + L-Glutamine  (cytosol)
   Genes: NL_bin_23_GM000597

8. Aminopeptidase
   H2O + H+ + Met L ala L C8H16N2O3S <-> L-Alanine + L-Methionine  (cytosol)
   Genes: NL_bin_23_GM000597

9. Aminopeptidase
   Ala-L-Thr-L + H2O <-> L-Alanine + L-Threonine  (cytosol)
   Genes: NL_bin_23_GM000597

10. Aminopeptidase
   L-alanylglycine + H2O <-> L-Alanine + Glycine  (cytosol)
   Genes: NL_bin_23_GM000597

11. Aminopeptidase
   Ala L glu L + H2O <-> L-Alanine + L-Glutamate  (cytosol)
   Genes: NL_bin_23_GM000597

12. Aminopeptidase
   Ala-Leu + H2O <-> L-Alanine + L-Leucine  (cytosol)
   Genes: NL_bin_23_GM000597

13. Aminopeptidase
   Ala-His + H2O <-> L-Alanine + L-Histidine  (cytosol)
   Genes: NL_bin_23_GM000597

14. Gly-Leu aminopeptidase
   Gly-Leu + H2O <-> Glycine + L-Leucine + H+  (cytosol)
   Genes: NL_bin_23_GM000597

15. Aminopeptidase
   Gly-Gln + H2O <-> L-Glutamine + Glycine  (cytosol)
   Genes: NL_bin_23_GM000597

16. Aminopeptidase
   Gly glu L + H2O <-> L-Glutamate + Glycine  (cytosol)
   Genes: NL_bin_23_GM000597

17. Ornithine transacetylase, EC 2.3.1.35
   N2-Acetyl-L-ornithine + L-Glutamate <-> N-Acetyl-L-glutamate + Ornithine  (cytosol)
   Rhea 15349, 15350; KEGG R02282; MetaNetX MNXR102221

18. Ornithine carbamoyltransferase
   Carbamoyl phosphate + Ornithine <-> L-Citrulline + H+ + Phosphate  (cytosol)
   Genes: NL_bin_23_GM001329

19. Aminopeptidase
   Gly-Met + H2O <-> Glycine + L-Methionine  (cytosol)
   Genes: NL_bin_23_GM000597

20. Gly-Phe aminopeptidase
   Gly-Phe + H2O <-> Glycine + L-Phenylalanine + H+  (cytosol)
   Genes: NL_bin_23_GM000597

21. Gly-Try aminopeptidase
   Gly-Tyr + H2O <-> Glycine + L-Tyrosine + H+  (cytosol)
   Genes: NL_bin_23_GM000597

22. Aminopeptidase
   Gly pro L C7H12N2O3 + H2O -> Glycine + H+ + L-Proline  (cytosol)
   Genes: NL_bin_23_GM000597

23. Aminopeptidase
   H2O + Proline-histidine-glutamine tripeptide -> L-Glutamate + L-Histidine + L-Proline  (cytosol)
   Genes: NL_bin_23_GM000597

24. Aminopeptidase
   H2O + Lysine-glutamine-glycine tripeptide -> L-Glutamate + Glycine + L-Lysine  (cytosol)
   Genes: NL_bin_23_GM000597

25. Aminopeptidase
   Glycine-glycine-glutamine tripeptide + H2O -> L-Glutamine + 2 Glycine  (cytosol)
   Genes: NL_bin_23_GM000597

26. Aminopeptidase
   H2O + Serine-glutamine-glycine tripeptide -> L-Glutamate + Glycine + L-Serine  (cytosol)
   Genes: NL_bin_23_GM000597

27. Chorismate synthase
   5-O-(1-Carboxyvinyl)-3-phosphoshikimate -> Chorismate + Phosphate  (cytosol)
   Genes: NL_bin_23_GM000313

28. Homocitrate synthase
   Acetyl-CoA + 2-Oxoglutarate + H2O -> 2 Hydroxybutane 1 2 4 tricarboxylate + CoA + H+  (cytosol)

29. Histidinol-phosphatase
   H2O + L-Histidinol phosphate -> L-Histidinol + H+ + Phosphate  (cytosol)

30. Threonine synthase
   H2O + O-Phospho-L-homoserine -> H+ + Phosphate + L-Threonine  (cytosol)

Genes: NL_bin_23_GM000043, NL_bin_23_GM000597, NL_bin_23_GM000313, NL_bin_23_GM001329